Arginine and proline metabolism in Arabidopsis thaliana
Subsystem of ArabidopsisCoreModel (emilpaulitz/PCM), a genome-scale metabolic model of Arabidopsis thaliana. It holds 30 reactions and 25 genes.
The model file names no subsystems; reactions are grouped by the subsystem or pathway that their identifiers have in BiGG, VMH, KEGG or MetaCyc, so a group may be only a fragment of its pathway.

- H2O + NAD+ + 4-Aminobutanal → 2 H+ + NADH + 4-Aminobutanoate in the chloroplast. Aminobutyraldehyde dehydrogenase (EC 1.2.1.19), encoded by slr0091.
- 2-Oxoglutarate + 4-Aminobutanoate → L-Glutamate + Succinate semialdehyde in the chloroplast. 4-aminobutyrate transaminase (EC 2.6.1.19), encoded by slr1022.
- L-Glutamate + Acetyl-CoA → H+ + N-Acetyl-L-glutamate + CoA in the chloroplast. N-acetylglutamate synthase (EC 2.3.1.35), encoded by sll1883.
- Adenosine triphosphate + N-Acetyl-L-glutamate → Adenosine diphosphate + N-Acetyl-L-glutamate 5-phosphate in the chloroplast. acetylglutamate kinase (EC 2.7.2.8), encoded by slr1898.
- Orthophosphate + NADP+ + N-Acetyl-L-glutamate 5-semialdehyde ⇌ H+ + NADPH + N-Acetyl-L-glutamate 5-phosphate in the chloroplast. N-acetyl-g-glutamyl-phosphate reductase (EC 1.2.1.38), encoded by sll0080.
- 2-Oxoglutarate + N-Acetylornithine ⇌ L-Glutamate + N-Acetyl-L-glutamate 5-semialdehyde in the chloroplast. acetylornithine transaminase (EC 2.6.1.11), encoded by slr1022.
- 2-Oxoglutarate + L-erythro-4-Hydroxyglutamate ⇌ L-Glutamate + (4R)-4-Hydroxy-2-oxoglutarate in the chloroplast. L-erythro-4-Hydroxyglutamate 2-oxoglutarate aminotransferase (EC 2.6.1.1), encoded by sll0402 or slr0036.
- Adenosine triphosphate + L-Glutamate → Adenosine diphosphate + L-Glutamyl 5-phosphate in the chloroplast. glutamate 5-kinase (EC 2.7.2.11), encoded by slr2035.
- H+ + NADPH + L-Glutamyl 5-phosphate → Orthophosphate + NADP+ + L-Glutamate 5-semialdehyde in the chloroplast. glutamate-5-semialdehyde dehydrogenase (EC 1.2.1.41), encoded by sll0373 or sll0461.
- H+ + S-Adenosyl-L-methionine → CO2 + S-Adenosylmethioninamine in the chloroplast. adenosylmethionine decarboxylase (EC 4.1.1.50), no gene assigned.
- S-Adenosylmethioninamine + Putrescine → H+ + Spermidine + 5''-Methylthioadenosine in the chloroplast. spermidine synthase (EC 2.5.1.16), no gene assigned.
- Orthophosphate + 5''-Methylthioadenosine → Adenine + S-Methyl-5-thio-D-ribose 1-phosphate in the chloroplast. 5''-methylthioadenosine phosphorylase (EC 2.4.2.28), encoded by sll0135.
- S-Methyl-5-thio-D-ribose 1-phosphate ⇌ S-Methyl-5-thio-D-ribulose 1-phosphate in the chloroplast. 5-methylthioribose-1-phosphate isomerase (EC 5.3.1.23), encoded by slr1938.
- H2O + 4-Guanidinobutanamide → H+ + Ammonia + 4-Guanidinobutanoate in the chloroplast. amidase (EC 3.5.1.4), encoded by sll0828.
- Adenosine triphosphate + CO2 + Ammonia → H+ + Adenosine diphosphate + Carbamoyl phosphate in the chloroplast. Carbamate kinase (EC 2.7.2.2), encoded by sll0573.
- L-Ornithine + Carbamoyl phosphate ⇌ H+ + Orthophosphate + L-Citrulline in the chloroplast. ornithine carbamoyltransferase (EC 2.1.3.3), encoded by sll0902.
- Adenosine triphosphate + L-Aspartate + L-Citrulline → H+ + Adenosine 5-phosphate + Diphosphate + N-(L-Arginino)succinate in the chloroplast. argininosuccinate synthase (EC 6.3.4.5), encoded by slr0585.
- N-(L-Arginino)succinate ⇌ L-Arginine + Fumarate in the chloroplast. argininosuccinate lyase (EC 4.3.2.1), encoded by slr1133.
- H+ + L-Arginine → CO2 + Agmatine in the chloroplast. arginine decarboxylase (EC 4.1.1.19), encoded by slr0662 and slr1312.
- H2O + Agmatine → Putrescine + Urea in the chloroplast. agmatinase (EC 3.5.3.11), encoded by sll0228.
- H2O + 2 Adenosine triphosphate + L-Glutamine + HCO3 → 2 H+ + 2 Adenosine diphosphate + Orthophosphate + L-Glutamate + Carbamoyl phosphate in the chloroplast. carbamoyl-phosphate synthase (glutamine-hydrolysing) (EC 6.3.5.5), encoded by sll0370 and sll1498 and slr1616.
- 2 H+ + NADH + L-1-Pyrroline-3-hydroxy-5-carboxylate → NAD+ + Hydroxyproline in the chloroplast. L-hydroxyproline reductase (NAD) (EC 1.5.1.2), encoded by slr0661.
- 2 H+ + NADPH + L-1-Pyrroline-3-hydroxy-5-carboxylate → NADP+ + Hydroxyproline in the chloroplast. L-hydroxyproline reductase (NADP) (EC 1.5.1.2), encoded by slr0661.
- H2O + NAD+ + N4-Acetylaminobutanal → 2 H+ + NADH + 4-Acetamidobutanoate in the chloroplast. N4-Acetylaminobutanal NAD+ oxidoreductase (EC 1.2.1.3), encoded by slr0091.
- 2-Oxoglutarate + L-Ornithine → L-Glutamate + L-Glutamate 5-semialdehyde in the chloroplast. ornithine transaminase (EC 2.6.1.13), encoded by slr1022.
- 2 H2O + NAD+ + L-1-Pyrroline-3-hydroxy-5-carboxylate → H+ + NADH + L-erythro-4-Hydroxyglutamate in the chloroplast. L-1-pyrroline-3-hydroxy-5-carboxylate dehydrogenase (EC 1.5.1.12), encoded by sll1561.
- 2 H2O + NAD+ + 1-Pyrroline-5-carboxylate → H+ + L-Glutamate + NADH in the chloroplast. 1-pyrroline-5-carboxylate dehydrogenase (EC 1.5.1.12), encoded by sll1561.
- 2 H+ + 1-Pyrroline-5-carboxylate + NADPH → L-Proline + NADP+ in the chloroplast. pyrroline-5-carboxylate reductase(nadph) (EC 1.5.1.2), encoded by slr0661.
- L-Proline + FAD → H+ + 1-Pyrroline-5-carboxylate + FADH2 in the chloroplast. Proline dehydrogenase (EC 1.5.99.8), encoded by sll1561.
- 2 H+ + 1-Pyrroline-5-carboxylate + NADH → NAD+ + L-Proline in the chloroplast. pyrroline-5-carboxylate reductase(nadh) (EC 1.5.1.2), encoded by slr0661.